D-Alanine metabolism in Neisseria meningitidis serogroup B (strain NZ-05/33)
Subsystem of Path2Models BMID000000142612, a genome-scale metabolic model of Neisseria meningitidis serogroup B (strain NZ-05/33). It holds 2 reactions and 2 genes.
The model assigns no subsystems; reactions are grouped by the KEGG pathway of their KEGG reaction, so a group may be only a fragment of its pathway. Arrows are two-way because the pipeline did not curate directions.

reaction | equation | compartment | EC | gene rule | PMID
MNXR614_i: D-alanine:D-alanine ligase (ADP-forming) | H(+) + D-alanyl-D-alanine + ADP + phosphate ⇌ 2 D-alanine zwitterion + ATP | intracellular | 6.3.2.4 | NMBNZ0533_1825 | -
MNXR626_i: alanine racemase | D-alanine zwitterion ⇌ L-alanine zwitterion | intracellular | 5.1.1.1 | NMBNZ0533_1624 | -